One subsystem of AGORA2 Cutibacterium acnes FZ1 2 0, a genome-scale metabolic model of Cutibacterium acnes FZ1 2 0, version 2.01: 28 reactions and 29 genes.

1. Cobinamide adenyltransferase, EC 2.5.1.17
   ATP + Cobinamide + H+ <-> Adenosyl cobinamide + triphosphate(5-)  (cytosol)
   Genes: TIA1EST31_RS08800

2. Adenosyl cobinamide kinase, EC 2.7.1.156
   Adenosyl cobinamide + ATP -> Adenosyl cobinamide phosphate + ADP + H+  (cytosol)
   Genes: TIA1EST31_RS00160 or TIA1EST31_RS00150 or WP_002543679.1

3. Adenosyl cobinamide phosphate guanyltransferase, EC 2.7.1.156
   Adenosyl cobinamide phosphate + GTP + H+ -> Adenosine-GDP-cobinamide + Diphosphate  (cytosol)
   Genes: 1276649.3.457_35.peg

4. Adenosylcobalamin 5-phosphate synthase, EC 3.1.3.73
   Adenosine-GDP-cobinamide + N1-(alpha-D-ribosyl)-5,6-dimethylbenzimidazole -> Adenosylcobalamin + GMP + H+  (cytosol)
   Genes: 1276649.3.458_37.peg

5. Adenosyl cobinamide kinase (GTP), EC 2.7.1.156
   Adenosyl cobinamide + GTP -> Adenosyl cobinamide phosphate + GDP + H+  (cytosol)
   Genes: TIA1EST31_RS00160 or WP_002543679.1 or TIA1EST31_RS00150

6. precorrin-3B C17-methyltransferase, EC 2.1.1.131
   S-Adenosyl-L-methionine + cobalt-precorrin 3 -> S-Adenosyl-L-homocysteine + cobalt-precorrin 4  (cytosol)
   Genes: 1276649.3.437_9.peg

7. S adenosyl L methionine precorrin 1 C methyltransferase
   S-Adenosyl-L-methionine + Precorrin 1 <-> S-Adenosyl-L-homocysteine + dihydrosirohydrochlorin  (cytosol)
   Genes: TIA1EST31_RS09310 or TIA1EST31_RS08790 or TIA1EST31_RS08870

8. S adenosyl L methionine uroporphyrinogen III C methyltransferase
   S-Adenosyl-L-methionine + Uroporphyrinogen III <-> S-Adenosyl-L-homocysteine + H+ + Precorrin 1  (cytosol)
   Genes: TIA1EST31_RS09310 or TIA1EST31_RS08790 or TIA1EST31_RS08870

9. precorrin-2 C20-methyltransferase, EC 2.1.1.130
   S-Adenosyl-L-methionine + dihydrosirohydrochlorin -> S-Adenosyl-L-homocysteine + H+ + Precorrin 3 A  (cytosol)
   Genes: 1276649.3.435.peg

10. sirohydrochlorin dehydrogenase (NAD), EC 1.3.1.76, 2.1.1.107
   dihydrosirohydrochlorin + NAD+ -> H+ + NADH + sirohydrochlorin  (cytosol)
   Genes: 1276649.3.343_2.peg or 1276649.3.438_1_2.peg or 1276649.3.438_1_2.peg or 1276649.3.455_2.peg

11. sirohydrochlorin ferrochelatase, EC 2.1.1.107, 1.3.1.76, 4.99.1.4
   Fe2+ + sirohydrochlorin -> 3 H+ + Siroheme  (cytosol)

12. precorrin-6A reductase, EC 1.3.1.54
   cobalt-precorrin 6 + H+ + NADPH -> cobalt-dihydro-precorrin 6 + NADP+  (cytosol)
   Genes: 1276649.3.456_15.peg

13. precorrin-6Y C5,15-methyltransferase (decarboxylating), EC 2.1.1.132
   2 S-Adenosyl-L-methionine + cobalt-dihydro-precorrin 6 -> 2 S-Adenosyl-L-homocysteine + CO2 + cobalt-precorrin 8 + H+  (cytosol)
   Genes: 1276649.3.452_21.peg

14. precorrin-8X methylmutase, EC 5.4.1.2
   cobalt-precorrin 8 <-> Cobyrinate  (cytosol)
   Genes: 1276649.3.446_24.peg

15. Cob(II)yrinate a,c-diamide synthase (glutamine-hydrolysing), EC 6.3.1.-
   2 ATP + Cobyrinate + 2 L-glutamine + H2O -> 2 ADP + Cob(II)yrinate a,c diamide + 2 L-glutamate + H+ + Diphosphate  (cytosol)
   Genes: 1276649.3.454_27.peg

16. cob(II)yrinic acid a,c-diamide reductase, EC 1.16.8.1
   2 Cob(II)yrinate a,c diamide + NADH -> 2 Cob(I)yrinate a,c diamide + H+ + NAD+  (cytosol)
   Genes: TIA1EST31_RS06410

17. cob(I)yrinic acid a,c-diamide adenosyltransferase, EC 2.5.1.17
   ATP + Cob(I)yrinate a,c diamide + H+ -> Adenosyl cobyrinate diamide + triphosphate(5-)  (cytosol)
   Genes: 1276649.3.1289_31.peg or 1276649.3.453_31.peg

18. adenosylcobyric acid synthase (glutamine-hydrolysing), EC 6.3.5.10
   Adenosyl cobyrinate diamide + 4 ATP + 4 L-glutamine + 4 H2O -> adenosyl-cobyric acid + 4 ADP + 4 L-glutamate + 4 H+ + 4 phosphate  (cytosol)
   Genes: 1276649.3.434.peg

19. adenosylcobinamide-phosphate synthase, EC 6.3.1.10
   adenosyl-cobyric acid + D-1-Aminopropan-2-ol O-phosphate + ATP -> Adenosyl cobinamide phosphate + ADP + H+ + phosphate  (cytosol)
   Genes: 1276649.3.433_33.peg

20. Oxygen Independent coproporphyrinogen-III oxidase, EC 1.3.99.22
   2 S-Adenosyl-L-methionine + Coproporphyrinogen III -> 2 CO2 + 2 5-Deoxyadenosine + 2 L-methionine + Protoporphyrinogen IX  (cytosol)

21. precorrin-3B C17-methyltransferase, EC 2.1.1.131
   S-Adenosyl-L-methionine + Precorrin 3B -> S-Adenosyl-L-homocysteine + 3 H+ + Precorrin 4  (cytosol)
   Genes: 1276649.3.437_9.peg

22. precorrin-4 C11-methyltransferase, EC 2.1.1.133
   S-Adenosyl-L-methionine + Precorrin 4 -> S-Adenosyl-L-homocysteine + H+ + Precorrin 5  (cytosol)
   Genes: 1276649.3.436.peg

23. Precorrin 5 <=> Precorrin 6X, EC 2.1.1.152
   S-Adenosyl-L-methionine + H2O + Precorrin 5 -> Acetate + S-Adenosyl-L-homocysteine + H+ + Precorrin 6A  (cytosol)
   Genes: 1276649.3.1979.peg

24. precorrin-6A reductase, EC 1.3.1.54
   H+ + NADPH + Precorrin 6A -> NADP+ + Precorrin 6B  (cytosol)
   Genes: 1276649.3.456_15.peg

25. precorrin-8X methylmutase, EC 5.4.1.2
   H+ + Precorrin 8 -> Hydrogenobyrinate  (cytosol)
   Genes: 1276649.3.446_24.peg

26. Hydrogenobyrinate  <=> Hydrogenobyrinate a,c diamide, EC 6.3.5.9, 6.3.5.11
   2 ATP + 2 L-glutamine + H2O + Hydrogenobyrinate -> 2 ADP + 2 L-glutamate + H+ + Hydrogenobyrinate a,c diamide + Diphosphate  (cytosol)
   Genes: 1276649.3.454_27.peg

27. cobaltochelatase, EC 6.6.1.2
   ATP + Co2+ + H2O + Hydrogenobyrinate a,c diamide -> ADP + Cob(II)yrinate a,c diamide + 3 H+ + phosphate  (cytosol)
   Genes: 1276649.3.111_48.peg or 1276649.3.112_48_47.peg or 1276649.3.112_48_47.peg or 1276649.3.836_48_47.peg or 1276649.3.836_48_47.peg or 1276649.3.837_48_47.peg or 1276649.3.837_48_47.peg

28. alpha-ribazole 5-phosphate phosphatase, EC 3.1.3.-
   N1-(5-Phospho-alpha-D-ribosyl)-5,6-dimethylbenzimidazole + H2O -> phosphate + N1-(alpha-D-ribosyl)-5,6-dimethylbenzimidazole  (cytosol)

Subsystem: Vitamin B12 metabolism